One carbon pool by folate in Corynebacterium singulare
Subsystem of KBase model GCF_000833575.1, a genome-scale metabolic model of Corynebacterium singulare. It holds 8 reactions and 5 genes.
The model file names no subsystems; reactions are grouped by the subsystem or pathway that their identifiers have in BiGG, VMH, KEGG or MetaCyc, so a group may be only a fragment of its pathway.

- NADP + 5-Methyltetrahydrofolate ⇌ NADPH + H+ + 5-10-Methylenetetrahydrofolate in the cytosol. 5-methyltetrahydrofolate:NADP+ oxidoreductase (EC 1.5.1.20), encoded by CSING_RS00105. KEGG R01224.
- NADP + 5-10-Methylenetetrahydrofolate ⇌ NADPH + 5-10-Methenyltetrahydrofolate in the cytosol. 5,10-methylenetetrahydrofolate:NADP+ oxidoreductase (EC 1.5.1.5), encoded by CSING_RS02730. KEGG R01220.
- H2O + 5-10-Methenyltetrahydrofolate ⇌ H+ + 10-Formyltetrahydrofolate in the cytosol. 5,10-Methenyltetrahydrofolate 5-hydrolase(decyclizing) (EC 3.5.4.9), encoded by CSING_RS06735 or CSING_RS02730. KEGG R01655.
- ATP + Formate + Tetrahydrofolate ⇌ ADP + Phosphate + 10-Formyltetrahydrofolate in the cytosol. Formate:tetrahydrofolate ligase (ADP-forming) (EC 6.3.4.3), encoded by CSING_RS06735. KEGG R00943.
- NAD + 5-Methyltetrahydrofolate ⇌ NADH + H+ + 5-10-Methylenetetrahydrofolate in the cytosol. 5-methyltetrahydrofolate:NAD+ oxidoreductase (EC 1.5.1.20), encoded by CSING_RS00105. KEGG R07168.
- ATP + 5-Formyltetrahydrofolate → ADP + Phosphate + 5-10-Methenyltetrahydrofolate in the cytosol. 5-Formyltetrahydrofolate cyclo-ligase (ADP-forming) (EC 6.3.3.2), encoded by CSING_RS04495. KEGG R02301.
- NADP + Tetrahydrofolate ⇌ NADPH + H+ + Dihydrofolate in the cytosol. 5,6,7,8-Tetrahydrofolate:NADP+ oxidoreductase (EC 1.5.1.3), encoded by CSING_RS04275. KEGG R00939.
- NADP + Dihydrofolate ⇌ NADPH + H+ + Folate in the cytosol. Dihydrofolate:NADP+ oxidoreductase (EC 1.5.1.3), encoded by CSING_RS04275. KEGG R02236.

Genes: CSING_RS00105, CSING_RS02730, CSING_RS06735, CSING_RS04495, CSING_RS04275